A KEGG organism pathway
Organism: Salmonella enterica subsp. enterica serovar Newport SL254 (Prokaryotes > Bacteria > Enterobacteria > Salmonella)
Derived from the reference map by orthology, which does not show that the pathway is active here.

[Interactions and regulation (reference wiring, genes placed by orthology)]
  SNSL254_A3434 [qseC] activates SNSL254_A3433 [qseB], SNSL254_A0763 [kdpE] and SNSL254_A2763 [glrR] by phosphorylation.
  SNSL254_A3433 [qseB] induces expression of flhD and flhC/SNSL254_p_0194 [flhC].
  luxS is linked to R-THMF (relation type not given).
  R-THMF is linked to SNSL254_A4401 [lsrR] (relation type not given).
  SNSL254_A4401 [lsrR] represses expression of SNSL254_A4402 [lsrA], SNSL254_A4406 [lsrB], SNSL254_A4404 [lsrC], SNSL254_A4405 [lsrD], SNSL254_A4407 [lsrF], SNSL254_A4408 [lsrG], SNSL254_A4400 [lsrK] and SNSL254_A4401 [lsrR].
  SNSL254_A2112 [sdiA] induces expression of SNSL254_A2547 [gadC].
  SNSL254_A1826 [gmr] acts indirectly on SNSL254_A2903 [bapA]/SNSL254_p_0082 [bapA]/SNSL254_p_0093 [bapA].
  crp induces expression of SNSL254_A4584 [zur].

[Genes]
  luxS (SNSL254_A3018): S-Ribosylhomocysteinase [K07173; EC 4.4.1.21]
  hfq (SNSL254_A4722): RNA chaperone Hfq [K03666]
  trpE (SNSL254_A1850): anthranilate synthase, component I [K01657; EC 4.1.3.27]
  aroG (SNSL254_A0824): 3-deoxy-7-phosphoheptulonate synthase, Phe-sensitive [K01626; EC 2.5.1.54]
  aroH (SNSL254_A1458): 3-deoxy-7-phosphoheptulonate synthase, Trp-sensitive [K01626; EC 2.5.1.54]
  aroF (SNSL254_A2883): 3-deoxy-7-phosphoheptulonate synthase, Tyr-sensitive [K01626; EC 2.5.1.54]
  SNSL254_A3434: sensor protein QseC [K07645; EC 2.7.13.3]
  SNSL254_A3433: transcriptional regulatory protein QseB [K07666]
  SNSL254_A2763: transcriptional regulatory protein ZraR [K07715]
  flhD (SNSL254_A2086): flagellar transcriptional activator FlhD [K02403]
  flhC (SNSL254_A2085): flagellar transcriptional activator FlhC [K02402]
  SNSL254_p_0194: hypothetical protein [K02402]
  SNSL254_A0763: KDP operon transcriptional regulatory protein KdpE [K07667]
  SNSL254_A2112: regulatory protein SdiA [K07782]
  SNSL254_A2547: putative amino acid transporter [K20265]
  SNSL254_A4406: conserved hypothetical protein [K10555]
  SNSL254_A4404: inner membrane ABC transporter permease protein YdeY [K10556]
  SNSL254_A4405: inner membrane ABC transporter permease protein YdeZ [K10557]
  SNSL254_A4402: putative ABC transporter ATP-binding protein ego [K10558]
  SNSL254_A4400: fggy family of carbohydrate kiNase domain protein [K11216; EC 2.7.1.189]
  SNSL254_A4401: putative sugar-binding domain protein [K11531]
  SNSL254_A4407: deoxyribose-phosphate aldolase superfamily [K08321; EC 2.3.1.245]
  SNSL254_A4408: LsrG protein [K11530; EC 5.3.1.32]
  livK (SNSL254_A3833): high-affinity branched-chain amino acid ABC transporter, periplasmic leucine-specific-binding protein LivK [K01999]
  SNSL254_A3836: leucine-specific-binding protein [K01999]
  livH (SNSL254_A3832): high-affinity branched-chain amino acid transport system permease protein livH [K01997]
  livM (SNSL254_A3831): high-affinity branched-chain amino acid ABC transporter, permease protein LivM [K01998]
  livG (SNSL254_A3830): high-affinity branched-chain amino acid ABC transporter, ATP-binding protein LivG [K01995]
  SNSL254_A3829: high-affinity branched-chain amino acid transport ATP-binding proteinlivF [K01996]
  rcsA (SNSL254_A2145): colanic acid capsular biosynthesis activation protein [K07781]
  SNSL254_A1826: cyclic diguanylate phosphodiesterase (EAL) domain protein [K14051; EC 3.1.4.52]
  SNSL254_A2903: large repetitive protein [K20276]
  SNSL254_p_0082: hypothetical protein [K20276]
  SNSL254_p_0093: hypothetical protein [K20276]
  SNSL254_A1958: long-chain-fatty-acid--CoA ligase [K01897; EC 6.2.1.3]
  crp (SNSL254_A3737): catabolite gene activator [K10914]
  SNSL254_A4584: zinc uptake regulation protein [K09823]
  ribA (SNSL254_A1835): GTP cyclohydrolase II [K01497; EC 3.5.4.25]
  ribD (SNSL254_A0463): riboflavin biosynthesis protein RibD [K11752; EC 3.5.4.26, 1.1.1.193]
  SNSL254_A1706: inner membrane protein YdcZ [K09936]
  SNSL254_A3818: putative membrane protein [K09936]
  SNSL254_A0389: outer membrane protein OprM [K18139]
  SNSL254_A2361: efflux transporter, outer membrane factor [K18139]
  SNSL254_A1803: periplasmic murein peptide-binding protein [K15580]
  SNSL254_A1874: periplasmic oligopeptide-binding protein [K15580]
  oppB (SNSL254_A1873): oligopeptide ABC transporter, permease protein OppB [K15581]
  oppC (SNSL254_A1872): oligopeptide ABC transporter, permease protein OppC [K15582]
  oppD (SNSL254_A1871): oligopeptide ABC transporter, ATP-binding protein OppD [K15583]
  oppF (SNSL254_A1870): oligopeptide ABC transporter, ATP-binding protein OppF [K10823]
  SNSL254_A1361: nickel ABC transporter, periplasmic nickel-binding protein [K02035]
  SNSL254_A1362: ABC-type dipeptide/oligopeptide/nickel transporter, permease component [K02033]
  SNSL254_A1363: ABC nickel/di-oligopepetide transporter, permease subunit [K02034]
  SNSL254_A1364: ABC nickel/di-oligopepetide transporter, ATP binding subunit [K02031]
  SNSL254_A1365: ATP-binding protein of ABC transport system [K02032]
  SNSL254_A4126: inner membrane protein OxaA [K03217]
  secE (SNSL254_A4479): preprotein translocase subunit secE [K03073]
  secG (SNSL254_A3552): preprotein translocase, SecG subunit [K03075]
  secY (SNSL254_A3689): preprotein translocase, SecY subunit [K03076]
  yajC (SNSL254_A0452): preprotein translocase, YajC subunit [K03210]
  secA (SNSL254_A0148): preprotein translocase, SecA subunit [K03070; EC 7.4.2.8]
  SNSL254_A3840: cell division protein FtsY [K03110]
  secB (SNSL254_A3981): protein-export chaperone SecB [K03071]
  ffh (SNSL254_A2891): signal recognition particle protein [K03106; EC 3.6.5.4]

Name of this pathway: Quorum sensing - Salmonella enterica subsp. enterica serovar Newport SL254
KEGG pathway see02024
Class: Cellular Processes > Cellular community - prokaryotes
